One subsystem of Faecalibacterium prausnitzii A2 165 (maitevs/proyecto_redes), a genome-scale metabolic model of Faecalibacterium prausnitzii: 48 reactions and 48 genes.
The model file names no subsystems; reactions are grouped by the subsystem or pathway that their identifiers have in BiGG, VMH, KEGG or MetaCyc, so a group may be only a fragment of its pathway.

1. Pyridoxal Kinase, EC 2.7.1.35
   ATP-energy + Pyridoxal => ADP + H+ + Pyridoxal 5-phosphate  (cytosol)
   Genes: 411483_3_1133_11_peg

2. Adenosylcobyric acid synthase (glutamine-hydrolysing), EC 6.3.5.10
   Adenosyl cobyrinate diamide + 4 ATP-energy + 4 L-glutamine + 4 H2O => Adenosyl-cobyric acid + 4 ADP + 4 L-glutamate + 4 H+ + 4 phosphate  (cytosol)
   Genes: 411483_3_2286_peg

3. Dihydrofolate synthase, EC 6.3.2.12, 6.3.2.17
   ATP-energy + Dihydropteroate + L-glutamate => ADP + 7,8-Dihydrofolate + H+ + phosphate  (cytosol)
   Genes: 411483_3_2388_11_19_peg

4. Glutamyl-tRNA synthetase, EC 6.1.1, 6.1.1.17, 6.1.1.24
   ATP-energy + L-glutamate + TRNA (Glu) => AMP + L-Glutamyl-tRNA(Glu) + Diphosphate  (cytosol)
   Genes: g_1372_peg_1460

5. O-Phospho-4-hydroxy-L-threonine:2-oxoglutarate aminotransferase, EC 2.6.1.52
   L-glutamate + 2-Oxo-3-hydroxy-4-phosphobutanoate <=> 2-Oxoglutarate + O-Phospho-4-hydroxy-L-threonine  (cytosol)
   Genes: 411483_3_357_peg

6. 4-Hydroxy-L-threonine synthase, EC 4.2.3, 4.2.3.1
   H2O + O-Phospho-4-hydroxy-L-threonine => 4-Hydroxy-L-threonine + phosphate  (cytosol)
   Genes: g_1372_peg_481

7. Cobinamide adenyltransferase, EC 2.5.1.17
   ATP-energy + Cobinamide + H+ <=> Adenosyl cobinamide + Triphosphate(5-)  (cytosol)
   Genes: g_1372_peg_2104

8. Adenosyl cobinamide kinase, EC 2.7.1.156
   Adenosyl cobinamide + ATP-energy => Adenosyl cobinamide phosphate + ADP + H+  (cytosol)

9. Adenosyl cobinamide phosphate guanyltransferase, EC 2.7.7.62
   Adenosyl cobinamide phosphate + GTP + H+ => Adenosine-GDP-cobinamide + Diphosphate  (cytosol)

10. Adenosylcobalamin 5-phosphate synthase, EC 2.7.8.26
   Adenosine-GDP-cobinamide + N1-(alpha-D-ribosyl)-5,6-dimethylbenzimidazole => Adenosylcobalamin + GMP + H+  (cytosol)
   Genes: 411483_3_2291_37_peg

11. Precorrin-3B C17-methyltransferase, EC 2.1.1.131
   S-Adenosyl-L-methionine + Cobalt-precorrin 3 => S-Adenosyl-L-homocysteine + Cobalt-precorrin 4  (cytosol)
   Genes: 411483_3_2296_9_peg or 411483_3_2297_9_peg

12. Precorrin-6A reductase, EC 1.3.1.54
   Cobalt-precorrin 6 + H+ + NADPH => Cobalt-dihydro-precorrin 6 + NADP+  (cytosol)
   Genes: 411483_3_2295_15_peg

13. Nicotinate-nucleotide dimethylbenzimidazole phosphoribosyltransferase, EC 2.4.2.21
   5,6-Dimethylbenzimidazole + Nicotinate-D-ribonucleotide => N1-(5-Phospho-alpha-D-ribosyl)-5,6-dimethylbenzimidazole + H+ + Nicotinate  (cytosol)
   Genes: g_1372_peg_1902

14. Alpha-ribazole 5-phosphate phosphatase, EC 3.1.3.73
   N1-(5-Phospho-alpha-D-ribosyl)-5,6-dimethylbenzimidazole + H2O => phosphate + N1-(alpha-D-ribosyl)-5,6-dimethylbenzimidazole  (cytosol)
   Genes: g_1372_peg_2111

15. Sirohydrochlorin ferrochelatase, EC 4.99.1.4
   Fe2+ + Sirohydrochlorin => 2 H+ + Siroheme  (cytosol)
   Genes: g_1372_peg_1960

16. Acyl-carrier protein synthase, EC 2.7.8.7
   Apoprotein [Acyl Carrier Protein] + CoA => Acyl carrier protein + H+ + Adenosine 3,5-bismonophosphate(4-)  (cytosol)
   Genes: g_1372_peg_1041 or g_1372_peg_2274

17. Coproporphyrinogen Oxidase (O2 Required), EC 1.3.3.3
   Coproporphyrinogen III + 2 H+ + O2 => 2 CO2 + 2 H2O + Protoporphyrinogen IX  (cytosol)
   Genes: g_1372_peg_2642

18. Dephospho Coenzyme A Kinase, EC 2.7.1.24
   ATP-energy + Dephospho-CoA => ADP + CoA + H+  (cytosol)
   Genes: 411483_3_1046_12_peg

19. GTP diphosphokinase, EC 2.7.6.5
   ATP-energy + GTP => AMP + Guanosine 3-diphosphate 5-triphosphate + H+  (cytosol)
   Genes: g_1372_peg_464 or g_1372_peg_2251

20. Hydroxyethylthiazole kinase, EC 2.7.1.50
   4-Methyl-5-(2-hydroxyethyl)-thiazole + ATP-energy => 4-Methyl-5-(2-phosphoethyl)-thiazole + ADP + H+  (cytosol)
   Genes: g_1372_peg_2714

21. Thiamine-phosphate diphosphorylase, EC 2.5.1.3
   2-Methyl-4-amino-5-hydroxymethylpyrimidine diphosphate + 4-Methyl-5-(2-phosphoethyl)-thiazole + H+ => Diphosphate + Thiamin monophosphate  (cytosol)
   Genes: 411483_3_peg_522

22. Hydroxymethylpyrimidine kinase (ATP), EC 2.7.1.49
   4-Amino-5-hydroxymethyl-2-methylpyrimidine + ATP-energy => 4-Amino-2-methyl-5-phosphomethylpyrimidine + ADP + H+  (cytosol)
   Genes: 411483_3_peg_935

23. Phosphomethylpyrimidine kinase, EC 2.7.4.7
   4-Amino-2-methyl-5-phosphomethylpyrimidine + ATP-energy => 2-Methyl-4-amino-5-hydroxymethylpyrimidine diphosphate + ADP  (cytosol)
   Genes: 411483_3_935_18_peg

24. 2-C-methyl-D-erythritol 4-phosphate cytidylyltransferase, EC 2.7.7.60
   2-C-methyl-D-erythritol 4-phosphate + CTP + H+ => 4-(cytidine 5-diphospho)-2-C-methyl-D-erythritol + Diphosphate  (cytosol)

25. 4-(cytidine 5-diphospho)-2-C-methyl-D-erythritol kinase, EC 2.7.1.148
   4-(cytidine 5-diphospho)-2-C-methyl-D-erythritol + ATP-energy => 2-phospho-4-(cytidine 5-diphospho)-2-C-methyl-D-erythritol + ADP + H+  (cytosol)
   Genes: g_1372_peg_1565

26. 2-C-methyl-D-erythritol 2,4-cyclodiphosphate synthase, EC 4.6.1.12
   2-phospho-4-(cytidine 5-diphospho)-2-C-methyl-D-erythritol => 2-C-methyl-D-erythritol 2,4-cyclodiphosphate + CMP  (cytosol)
   Genes: g_1372_peg_268

27. 2C-methyl-D-erythritol 2,4 cyclodiphosphate dehydratase
   2-C-methyl-D-erythritol 2,4-cyclodiphosphate + NADH => 1-hydroxy-2-methyl-2-(E)-butenyl 4-diphosphate + H2O + NAD+  (cytosol)
   Genes: g_1372_peg_1665

28. 1-hydroxy-2-methyl-2-(E)-butenyl 4-diphosphate reductase (dmpp), EC 1.17.1.2
   NADH + 1-hydroxy-2-methyl-2-(E)-butenyl 4-diphosphate + 2 H+ => H2O + NAD+ + Dimethylallyl diphosphate  (cytosol)

29. Dimethylallyltranstransferase, EC 2.5.1.1
   Dimethylallyl diphosphate + Isopentenyl diphosphate => Diphosphate + Geranyl diphosphate + H+  (cytosol)

30. Geranyltranstransferase, EC 2.5.1.10
   Geranyl diphosphate + Isopentenyl diphosphate => Farnesyl diphosphate + Diphosphate  (cytosol)

31. Undecaprenyl diphosphate synthase, EC 2.5.1, 2.5.1.31, 2.5.1.
   Farnesyl diphosphate + 8 Isopentenyl diphosphate => 8 Diphosphate + Undecaprenyl diphosphate  (cytosol)
   Genes: g_1372_peg_1859

32. 1-hydroxy-2-methyl-2-(E)-butenyl 4-diphosphate reductase (ipdp), EC 1.17.1.2
   H+ + 1-hydroxy-2-methyl-2-(E)-butenyl 4-diphosphate + NADH => H2O + Isopentenyl diphosphate + NAD+  (cytosol)

33. NAD Kinase, EC 2.7.1.23
   ATP-energy + NAD+ => ADP + H+ + NADP+  (cytosol)

34. NAD synthase (nh3), EC 6.3.1.5, 6.3.5.1
   ATP-energy + Deamino-NAD+ + Ammonium => AMP + H+ + NAD+ + Diphosphate  (cytosol)
   Genes: 411483_3_575_peg

35. Pantothenate Kinase, EC 2.7.1.33
   ATP-energy + (R)-Pantothenate => D-4-Phosphopantothenate + ADP + H+  (cytosol)
   Genes: 411483_3_278_9_peg or 411483_3_793_9_peg

36. Phosphopantothenoylcysteine Decarboxylase, EC 4.1.1.36
   N-((R)-4-Phosphopantothenoyl)-L-cysteine + H+ => CO2 + Pantetheine 4-phosphate  (cytosol)
   Genes: 411483_3_794_peg

37. Riboflavin Kinase, EC 2.7.1.26
   ATP-energy + Riboflavin => ADP + FMN + H+  (cytosol)
   Genes: 411483_3_1243_19_17_peg

38. FMN Adenylyltransferase, EC 2.7.7.2
   ATP-energy + FMN => Diphosphate + FAD  (cytosol)
   Genes: 411483_3_1243_19_17_peg

39. Isochorismatase, EC 3.3.2.1
   H2O + Isochorismate => 2,3-Dihydro-2,3-dihydroxybenzoate + Pyruvate  (cytosol)
   Genes: g_1372_peg_45

40. 1-deoxy-D-xylulose 5-phosphate synthase, EC 2.2.1.7
   Glyceraldehyde 3-phosphate + H+ + Pyruvate => CO2 + 1-deoxy-D-xylulose 5-phosphate  (cytosol)
   Genes: 411483_3_1694_peg

41. Thiazole phosphate synthesis
   ATP-energy + L-cysteine + 1-deoxy-D-xylulose 5-phosphate + L-tyrosine => 4-Hydroxy-benzyl alcohol + 4-Methyl-5-(2-phosphoethyl)-thiazole + L-alanine + AMP + CO2 + H2O + Diphosphate  (cytosol)
   Genes: unknown genes and (g_1372_peg_1762 or g_1372_peg_470 or g_1372_peg_312 or g_1372_peg_261 or g_1372_peg_162) and unknown genes

42. Pyridoxamine Kinase, EC 2.7.1.35
   ATP-energy + Pyridoxamine => ADP + H+ + Pyridoxamine 5-phosphate  (cytosol)
   Genes: g_1372_peg_89 or g_1372_peg_1204

43. Pyridoxine Kinase, EC 2.7.1.35
   ATP-energy + Pyridoxine => ADP + H+ + Pyridoxine 5-phosphate  (cytosol)
   Genes: g_1372_peg_89 or g_1372_peg_1204

44. 4-amino-2-methyl-5-phosphomethylpyrimidine synthetase
   5-amino-1-(5-phospho-D-ribosyl)imidazole + H2O + NAD+ => 4-Amino-2-methyl-5-phosphomethylpyrimidine + 2 Formate + 3 H+ + NADH  (cytosol)
   Genes: 411483_3_peg_521

45. Nicotinamide-nucleotide adenylyltransferase, EC 2.7.7.1, 2.7.7.18
   ATP-energy + H+ + NMN => NAD+ + Diphosphate  (cytosol)
   Genes: g_1372_peg_440

46. 2-dehydropantoate 2-reductase, EC 1.1.1.169
   2-Dehydropantoate + H+ + NADPH => NADP+ + (R)-Pantoate  (cytosol)
   Genes: 411483_3_1644_peg or 411483_3_814_peg

47. Flavin reductase (NAD), EC 1.5.1.36, 1.5.1.41
   H+ + NADH + Riboflavin => NAD+ + Reduced riboflavin  (cytosol)
   Genes: g_1372_peg_2686

48. FAD reductase, EC 1.5.1.36, 1.5.1.37, 1.5.1.45
   NADH + FAD + 2 H+ => NAD+ + FADH2  (cytosol)
   Genes: g_1372_peg_603

Genes: 411483_3_1133_11_peg, 411483_3_2286_peg, 411483_3_2291_37_peg, g_1372_peg_2104, 411483_3_2296_9_peg, 411483_3_2297_9_peg, 411483_3_2295_15_peg, g_1372_peg_1902, g_1372_peg_2111, g_1372_peg_1960, g_1372_peg_481, g_1372_peg_1041, g_1372_peg_2274, g_1372_peg_1565, g_1372_peg_2642, 411483_3_2388_11_19_peg, 411483_3_1046_12_peg, 411483_3_1694_peg, 411483_3_1243_19_17_peg, g_1372_peg_1460, g_1372_peg_464, g_1372_peg_2251, g_1372_peg_2714, 411483_3_peg_935, g_1372_peg_1665, g_1372_peg_268, 411483_3_575_peg, 411483_3_357_peg, 411483_3_935_18_peg, 411483_3_278_9_peg, 411483_3_793_9_peg, 411483_3_794_peg, g_1372_peg_1762, g_1372_peg_470, g_1372_peg_312, g_1372_peg_261, g_1372_peg_162, 411483_3_peg_522, g_1372_peg_45, g_1372_peg_89, g_1372_peg_1204, g_1372_peg_1859, 411483_3_peg_521, g_1372_peg_440, 411483_3_1644_peg, 411483_3_814_peg, g_1372_peg_2686, g_1372_peg_603

Subsystem: Cofactor and Prosthetic Group Biosynthesis